One subsystem of Path2Models BMID000000140545, a genome-scale metabolic model of Haloferax volcanii (strain ATCC 29605 / DSM 3757 / JCM 8879 / NBRC 14742 / NCIMB 2012 / VKM B-1768 / DS2): 5 reactions and 14 genes.
The model assigns no subsystems; reactions are grouped by the KEGG pathway of their KEGG reaction, so a group may be only a fragment of its pathway. Arrows are two-way because the pipeline did not curate directions.

reaction | equation | compartment | EC | gene rule | PMID
4-Nitrophenyl phosphate phosphohydrolase | H2O + 4-nitrophenyl phosphate ⇌ H(+) + 4-nitrophenolate + phosphate | intracellular | 3.1.3.1, 3.1.3.2, 3.1.3.41 | HVO_RS10885 | -
Benzoyl phosphate phosphohydrolase | H2O + Benzoyl phosphate ⇌ 2 H(+) + benzoate + phosphate | intracellular | 3.6.1.7 | HVO_RS11465 | -
benzoate,NADPH:oxygen oxidoreductase (4-hydroxylating) | H(+) + benzoate + dioxygen + NADPH ⇌ 4-hydroxybenzoate + H2O + NADP(+) | intracellular | 1.14.13.12 | MetaCyc_GCOK_1401_MONOMER | -
(S)-3-Hydroxybutanoyl-CoA hydro-lyase | H2O + crotonoyl-CoA(4-) ⇌ (S)-3-hydroxybutanoyl-CoA(4-) | intracellular | 4.2.1.-, 4.2.1.116, 4.2.1.17, 4.2.1.55 | HVO_RS18315 or MetaCyc_GCOK_3527_MONOMER or MetaCyc_GCOK_3547_MONOMER | -
mandelate racemase | (S)-mandelate ⇌ (R)-mandelate | intracellular | 5.1.2.2 | MetaCyc_GCOK_3744_MONOMER or MetaCyc_GCOK_3768_MONOMER or MetaCyc_GCOK_4000_MONOMER or MetaCyc_GCOK_4001_MONOMER or MetaCyc_GCOK_3289_MONOMER or MetaCyc_GCOK_3310_MONOMER or MetaCyc_GCOK_3355_MONOMER or MetaCyc_GCOK_3452_MONOMER | -

Subsystem: Aminobenzoate degradation